# Cardiolipin Biosynthesis CL(10:0/12:0/18:1(11Z)/20:0) (PW003864)

Organism: Saccharomyces cerevisiae S288C
Source: YMDB

## Proteins
Probable 1-acyl-sn-glycerol-3-phosphate acyltransferase (SLC1, YDL052C, P33333); Glycerol-3-phosphate O-acyltransferase 1 (GPT1, YBL011W, P32784); Glycerol-3-phosphate O-acyltransferase 2 (GPT2, YKR067W, P36148); Lysophospholipid acyltransferase (ALE1, YOR175C, Q08548); CDP-diacylglycerol--glycerol-3-phosphate 3-phosphatidyltransferase (PGS1, YCL004W, P25578); Phosphatidate cytidylyltransferase (CDS1, YBR029C, P38221); Cardiolipin synthase (CRD1, YDL142C, Q07560); Lipase 5 (TGL5, YOR081C, Q12043); Lipase 4 (TGL4, YKR089C, P36165); Phosphatidylglycerophosphatase GEP4, mitochondrial (GEP4, YHR100C, P38812); Taz1p (N1NWI7); Cld1p (N1P9W4); Mitochondrial distribution and morphology protein 35 (MDM35, YKL053C-A, O60200); Mitochondrial distribution and morphology protein 10 (MDM10, YAL010C, P18409); Maintenance of mitochondrial morphology protein 1 (MMM1, YLL006W, P41800); Mitochondrial distribution and morphology protein 34 (MDM34, YGL219C, P53083); Phosphatidate cytidylyltransferase, mitochondrial (TAM41, YGR046W, P53230); Protein UPS1, mitochondrial (UPS1, YLR193C, Q05776); Lysophosphatidic acid:oleoyl-CoA acyltransferase 1 (LOA1, YPR139C, Q06508); Mitochondrial distribution and morphology protein 12 (MDM12, YOL009C, Q92328)

## Metabolites
Coenzyme A; Glycerol 3-phosphate; Pyrophosphate; LPA(16:0/0:0); Cytidine triphosphate; Palmityl-CoA; Dihydroxyacetone phosphate; Cytidine monophosphate; NADPH; NADP; hexadec-2-enoyl-CoA; palmitoyl-CoA; hydron; water; phosphate; PA(16:0/16:1(9Z)); CL(10:0/12:0/18:1(11Z)/20:0); 1-MLCL(0:0/16:0/16:0/16:0); 2-MLCL(16:0/16:0/16:0/0:0); CDP-DG(10:0/12:0); CDP-DG(18:1(11Z)/20:0); PA(10:0/12:0); PGP(16:0/16:0); PG(16:0/16:0); Glycerone phosphate

## Reactions of these enzymes among the pathway's metabolites
1. PA(10:0/12:0) + Hydrogen Ion + Cytidine triphosphate => Pyrophosphate + CDP-DG(10:0/12:0); enzyme: Phosphatidate cytidylyltransferase (CDS1), Phosphatidate cytidylyltransferase, mitochondrial (TAM41)
2. CDP-DG(10:0/12:0) + Glycerol 3-phosphate => PGP(16:0/16:0) + Hydrogen Ion + Cytidine monophosphate; enzyme: CDP-diacylglycerol--glycerol-3-phosphate 3-phosphatidyltransferase (PGS1)
3. PGP(16:0/16:0) + water => phosphate + PG(16:0/16:0); enzyme: Phosphatidylglycerophosphatase GEP4, mitochondrial (GEP4)
4. PG(16:0/16:0) + CDP-DG(18:1(11Z)/20:0) => Cytidine monophosphate + Hydrogen Ion + CL(10:0/12:0/18:1(11Z)/20:0); enzyme: Cardiolipin synthase (CRD1)
5. CL(10:0/12:0/18:1(11Z)/20:0) => 1-MLCL(0:0/16:0/16:0/16:0); enzyme: Cld1p (N1P9W4)
6. 2-MLCL(16:0/16:0/16:0/0:0) => CL(10:0/12:0/18:1(11Z)/20:0); enzyme: Taz1p (N1NWI7)